Nucleotide interconversion in Enterococcus faecalis Merz192
Subsystem of AGORA2 Enterococcus faecalis Merz192, a genome-scale metabolic model of Enterococcus faecalis Merz192, version 2.01. It holds 71 reactions and 36 genes.

reaction | equation | compartment | EC | gene rule | PMID
23PDE2: 2,3-Cyclic UMP 3-nucleotidohydrolase | 2,3-cyclic UMP(1-) + H2O → 3-UMP(2-) + H+ | cytosol | 3.1.4.16 | WU5_RS05160 or WU5_RS04080 | -
23PDE4: 2,3-Cyclic CMP 3-nucleotidohydrolase | 2,3-Cyclic CMP + H2O → 3-cmp + H+ | cytosol | 3.1.4.16 | WU5_RS05160 or WU5_RS04080 | -
23PDE7: 2,3-Cyclic AMP 3-nucleotidohydrolase | 2,3-Cyclic AMP + H2O → 3-AMP(2-) + H+ | cytosol | 3.1.4.16 | WU5_RS05160 or WU5_RS04080 | -
23PDE9: 2,3-Cyclic GMP 3-nucleotidohydrolase | 2,3-Cyclic GMP + H2O → 3-GMP + H+ | cytosol | 3.1.4.16 | WU5_RS04080 or WU5_RS05160 | -
ADK1: Adenylate Kinase | AMP + ATP ⇌ 2 ADP | cytosol | 2.7.4.3 | 1169248.3.226_17.peg | -
ADK2: adenylate kinase (Inorganic triphosphate) | AMP + triphosphate(5-) ⇌ ADP + Diphosphate | cytosol | 2.7.4.3 | WU5_RS04695 | -
ADK3: Adentylate Kinase (GTP) | AMP + GTP ⇌ ADP + GDP | cytosol | 2.7.4.10, 2.7.4.4 | 1169248.3.226_17.peg | -
ADNCYC: Adenylate Cyclase | ATP → 3,5-cyclic AMP(1-) + Diphosphate | cytosol | 4.6.1.1 | WU5_RS17595 or WU5_RS17595 | -
ADPRDP: ADPribose Diphosphatase | ADPribose + H2O → AMP + 2 H+ + alpha-D-Ribose 5-phosphate | cytosol | 3.6.1.13 | WU5_RS17725 | -
BPNT: 3, 5-Bisphosphate Nucleotidase | H2O + adenosine 3,5-bismonophosphate(4-) → AMP + phosphate | cytosol | 3.1.3.7, 3.1.3.97 | - | -
CYTDK1: ATPcytidine 5-Phosphotransferase | ATP + Cytidine → ADP + CMP + H+ | cytosol | 2.7.1.213, 2.7.1.48 | WU5_RS09860 | -
CYTDK2: cytidine kinase (GTP) | Cytidine + GTP → CMP + GDP + H+ | cytosol | 2.7.1.213, 2.7.1.48 | WU5_RS09860 | -
CYTK1: Cytidylate Kinase (CMP) | ATP + CMP ⇌ ADP + CDP | cytosol | 2.7.4.14, 2.7.4.25 | WU5_RS13445 | -
ADK5: adenylate kinase (CTP) | AMP + CTP ⇌ ADP + CDP | cytosol | - | 1169248.3.226_17.peg | -
NDPK3: Nucleoside-Diphosphate Kinase (ATP:CDP) | ATP + CDP ⇌ ADP + CTP | cytosol | 2.7.4.6 | WU5_RS10885 | -
RNTR3: ribonucleoside-triphosphate reductase (CTP) | CTP + Reduced thioredoxin → dCTP + H2O + Oxidized thioredoxin | cytosol | 1.17.4.2 | WU5_RS17995 | -
ADK8: adenylate kinase (dCTP) | AMP + dCTP ⇌ ADP + dCDP | cytosol | - | 1169248.3.226_17.peg | -
CYTK2: Cytidylate Kinase (dCMP) | ATP + dCMP ⇌ ADP + dCDP | cytosol | 2.7.4.13, 2.7.4.14, 2.7.4.25 | WU5_RS13445 | -
NDPK7: Nucleoside-Diphosphate Kinase (ATP:dCDP) | ATP + dCDP ⇌ ADP + dCTP | cytosol | 2.7.4.6 | WU5_RS10885 | -
RNDR3: Ribonucleoside-Diphosphate Reductase (CDP) | CDP + Reduced thioredoxin → dCDP + H2O + Oxidized thioredoxin | cytosol | 1.17.4.1 | WU5_RS08205 and (WU5_RS08215 or WU5_RS13145) and WU5_RS08210 | -
DURIK1: Deoxyuridine Kinase (ATP:Deoxyuridine) | ATP + Deoxyuridine → ADP + dUMP + H+ | cytosol | 2.7.1.145, 2.7.1.21 | WU5_RS17060 | -
TMDS: Thymidylate Synthase | dUMP + 5,10-Methylenetetrahydrofolate → 7,8-Dihydrofolate + dTMP | cytosol | 2.1.1.45 | 1169248.3.1482_20.peg | -
DTMPK: DTMP Kinase | ATP + dTMP → ADP + dTDP | cytosol | 2.7.4.12, 2.7.4.13, 2.7.4.9 | WU5_RS18045 | -
ADK10: adenylate kinase (dTTP) | AMP + dTTP ⇌ ADP + dTDP | cytosol | - | 1169248.3.226_17.peg | -
NDPK4: Nucleoside-Diphosphate Kinase (ATP:dTDP) | ATP + dTDP ⇌ ADP + dTTP | cytosol | 2.7.4.6 | WU5_RS10885 | -
DURIPP: Deoxyuridine Phosphorylase | Deoxyuridine + phosphate ⇌ 2-Deoxy-D-ribose 1-phosphate + uracil | cytosol | 2.4.2.1, 2.4.2.2, 2.4.2.3, 2.4.2.4 | (WU5_RS04505 or WU5_RS04510) or WU5_RS04455 | -
INSH: Inosine hydrolase | H2O + Inosine → Hypoxanthine + D-ribose | cytosol | 3.2.2.8 | WU5_RS15020 | -
HXAND: hypoxanthine dehydrogenase | H2O + Hypoxanthine + NAD+ → H+ + NADH + Xanthine | cytosol | 1.17.1.4 | WU5_RS17130 or WU5_RS17130 | -
PUNP7: Purine-Nucleoside Phosphorylase (Xanthosine) | phosphate + xanthosine ⇌ alpha-D-Ribose 1-phosphate + Xanthine | cytosol | 2.4.2.-, 2.4.2.1 | WU5_RS04505 or WU5_RS04510 | -
PUNP1: Purine-Nucleoside Phosphorylase (Adenosine) | Adenosine + phosphate ⇌ Adenine + alpha-D-Ribose 1-phosphate | cytosol | 2.4.2.1 | WU5_RS04510 or WU5_RS04505 | -
ADD: adenine deaminase | Adenine + H2O + H+ → Hypoxanthine + Ammonium | cytosol | 3.5.4.2 | WU5_RS12115 | -
NDPK1: Nucleoside-Diphosphate Kinase (ATP:GDP) | ATP + GDP ⇌ ADP + GTP | cytosol | 2.7.4.6 | WU5_RS10885 | -
NDPK2: Nucleoside-Diphosphate Kinase (ATP:UDP) | ATP + UDP ⇌ ADP + UTP | cytosol | 2.7.4.6 | 1169248.3.955_16.peg | -
CTPS1: CTP Synthase (NH3) | ATP + Ammonium + UTP → ADP + CTP + 2 H+ + phosphate | cytosol | 6.3.4.2 | WU5_RS11770 | -
CYTDK4: UTPcytidine 5-phosphotransferase | Cytidine + UTP → CMP + H+ + UDP | cytosol | 2.7.1.48 | WU5_RS09860 | -
RNTR4: ribonucleoside-triphosphate reductase (UTP) | Reduced thioredoxin + UTP → dUTP + H2O + Oxidized thioredoxin | cytosol | 1.17.4.2 | WU5_RS17995 | -
ADK11: adenylate kinase (dUTP) | AMP + dUTP ⇌ ADP + dUDP | cytosol | - | 1169248.3.226_17.peg | -
NDPK6: Nucleoside-Diphosphate Kinase (ATP:dUDP) | ATP + dUDP ⇌ ADP + dUTP | cytosol | 2.7.4.6 | WU5_RS10885 | -
UTPATPT: Uridine triphosphate:AMP phosphotransferase | AMP + UTP ⇌ ADP + UDP | cytosol | 2.7.4.10 | 1169248.3.226_17.peg | -
NTD7: 5-Nucleotidase (AMP) | AMP + H2O → Adenosine + phosphate | cytosol | 3.1.3.5 | WU5_RS04080 | -
PPGPPDP: guanosine-3,5-bis(diphosphate) 3-diphosphatase | H2O + Guanosine 3,5-bis(diphosphate) → GDP + Diphosphate | cytosol | 3.1.7.2 | WU5_RS0103130 | -
RNDR1: Ribonucleoside-Diphosphate Reductase (ADP) | ADP + Reduced thioredoxin → dADP + H2O + Oxidized thioredoxin | cytosol | 1.17.4.1 | WU5_RS08210 and (WU5_RS08215 or WU5_RS13145) and WU5_RS08205 | -
ADK7: adenylate kinase (dATP) | AMP + dATP ⇌ ADP + dADP | cytosol | - | 1169248.3.226_17.peg | -
GK2: guanylate kinase (GMPdATP) | dATP + GMP ⇌ dADP + GDP | cytosol | 2.7.4.8 | WU5_RS06495 or WU5_RS17250 | -
NDPK8: Nucleoside-Diphosphate Kinase (ATP:dADP) | ATP + dADP ⇌ ADP + dATP | cytosol | 2.7.4.6 | WU5_RS10885 | -
r0345: ATP:AMP Phosphotransferase Ec:2.7.4.11 | ATP + dAMP(2-) ⇌ ADP + dADP | cytosol | 2.7.4.11 | WU5_RS04695 | -
RNDR2: Ribonucleoside-Diphosphate Reductase (GDP) | GDP + Reduced thioredoxin → dGDP + H2O + Oxidized thioredoxin | cytosol | 1.17.4.1 | (WU5_RS13145 or WU5_RS08215) and WU5_RS08210 and WU5_RS08205 | -
ADK9: adenylate kinase (dGTP) | AMP + dGTP ⇌ ADP + dGDP | cytosol | - | 1169248.3.226_17.peg | -
DGK1: Deoxyguanylate Kinase (dGMP:ATP) | ATP + dGMP ⇌ ADP + dGDP | cytosol | 2.7.4.12, 2.7.4.13, 2.7.4.8 | WU5_RS06495 or WU5_RS17250 | -
NDPK5: Nucleoside-Diphosphate Kinase (ATP:dGDP) | ATP + dGDP ⇌ ADP + dGTP | cytosol | 2.7.4.6 | WU5_RS10885 | -
RNDR4: Ribonucleoside-Diphosphate Reductase (UDP) | Reduced thioredoxin + UDP → dUDP + H2O + Oxidized thioredoxin | cytosol | 1.17.4.1 | WU5_RS08205 and WU5_RS08210 and (WU5_RS08215 or WU5_RS13145) | -
RNTR1: ribonucleoside-triphosphate reductase (ATP) | ATP + Reduced thioredoxin → dATP + H2O + Oxidized thioredoxin | cytosol | 1.17.4.2 | WU5_RS17995 | -
RNTR2: ribonucleoside-triphosphate reductase (GTP) | GTP + Reduced thioredoxin → dGTP + H2O + Oxidized thioredoxin | cytosol | 1.17.4.2 | WU5_RS17995 | -
TMDK1: Thymidine Kinase (ATP:Thymidine) | ATP + Thymidine → ADP + dTMP + H+ | cytosol | 2.7.1.145, 2.7.1.21 | WU5_RS17060 | -
URIDK1: uridylate kinase (UMP) | ATP + UMP → ADP + UDP | cytosol | 2.7.4.22 | 1169248.3.2057_15.peg | -
ADSS: Adenylosuccinate Synthase | L-aspartate + GTP + IMP → N6-(1,2-Dicarboxyethyl)-AMP + GDP + 2 H+ + phosphate | cytosol | 6.3.4.4 | 1169248.3.57.peg | -
CYTDK3: ITPcytidine 5-phosphotransferase | Cytidine + ITP(3-) → CMP + H+ + IDP(3-) | cytosol | 2.7.4.14 | WU5_RS13445 | -
NDPK9: Nucleoside-Diphosphate Kinase (ATP:IDP) | ATP + IDP(3-) ⇌ ADP + ITP(3-) | cytosol | 2.7.4.6 | WU5_RS10885 | -
DADA: Deoxyadenosine Deaminase | 2-deoxyadenosine + H2O + H+ → Deoxyinosine + Ammonium | cytosol | 3.5.4.4 | WU5_RS04445 | -
DADNK: Deoxyadenosine Kinase | ATP + 2-deoxyadenosine → ADP + dAMP(2-) + H+ | cytosol | 2.7.1.145, 2.7.1.74, 2.7.1.76 | WU5_RS09460 and WU5_RS09460 | -
NTD6: 5-Nucleotidase (dAMP) | dAMP(2-) + H2O → 2-deoxyadenosine + phosphate | cytosol | 3.1.3.5, 3.1.3.89 | WU5_RS04080 | -
GK1: Guanylate Kinase (GMP:ATP) | ATP + GMP ⇌ ADP + GDP | cytosol | 2.7.4.8 | WU5_RS17250 or WU5_RS06495 | -
GMPR: GMP Reductase | GMP + 2 H+ + NADPH → IMP + NADP+ + Ammonium | cytosol | 1.7.1.7 | 1169248.3.2086.peg | -
IMPD: IMP Dehydrogenase | H2O + IMP + NAD+ → H+ + NADH + Xanthosine 5-phosphate | cytosol | 1.1.1.205 | 1169248.3.170_19.peg or 1169248.3.1776_19.peg | -
GMPS2: GMP Synthase | ATP + L-glutamine + H2O + Xanthosine 5-phosphate → AMP + L-glutamate + GMP + 2 H+ + Diphosphate | cytosol | 6.3.5.2 | 1169248.3.5_17.peg | -
NTD9: 5-Nucleotidase (GMP) | GMP + H2O → Guanosine + phosphate | cytosol | 3.1.3.5 | WU5_RS04080 | -
GNNUC: Guanosine ribohydrolase | Guanosine + H2O → Guanine + D-ribose | cytosol | 3.2.2.1 | WU5_RS15020 | -
NTD10: 5-Nucleotidase (XMP) | H2O + Xanthosine 5-phosphate → phosphate + xanthosine | cytosol | 3.1.3.5 | WU5_RS04080 | -
XTSNH: Xanthosine hydrolase | H2O + xanthosine → D-ribose + Xanthine | cytosol | 3.2.2.8 | WU5_RS15020 | -
NTD8: 5-Nucleotidase (dGMP) | dGMP + H2O → Deoxyguanosine + phosphate | cytosol | 3.1.3.5, 3.1.3.89 | WU5_RS04080 | -
r0456: ATP:Deoxyguanosine 5-Phosphotransferase | ATP + Deoxyguanosine → ADP + dGMP + H+ | cytosol | 2.7.1.113 | WU5_RS09460 and WU5_RS09460 | -

Genes: WU5_RS05160, WU5_RS04080, WU5_RS12115, 1169248.3.226_17.peg, WU5_RS04695, WU5_RS17595, WU5_RS17725, 1169248.3.57.peg, WU5_RS11770, WU5_RS09860, WU5_RS13445, WU5_RS04445, WU5_RS09460, WU5_RS06495, WU5_RS17250, WU5_RS18045, WU5_RS17060, WU5_RS04505, WU5_RS04510, WU5_RS04455, 1169248.3.2086.peg, 1169248.3.5_17.peg, WU5_RS15020, WU5_RS17130, 1169248.3.170_19.peg, 1169248.3.1776_19.peg, WU5_RS10885, 1169248.3.955_16.peg, WU5_RS0103130, WU5_RS08210, WU5_RS08215, WU5_RS13145, WU5_RS08205, WU5_RS17995, 1169248.3.1482_20.peg, 1169248.3.2057_15.peg